Xenobiotics metabolism in Escherichia coli KTE180
Subsystem of AGORA2 Escherichia coli KTE180, a genome-scale metabolic model of Escherichia coli KTE180, version 2.01. It holds 38 reactions and 44 genes.

1. 2-Aryl-2-methylmalonate carboxy-lyase
   2-Aryl-2-methylmalonate + H+ ⇌ 2-Arylpropionate + CO2  (cytosol)
   Genes: WP_001283509.1 or WKY_RS11580

2. alcophosphamide:NAD+ oxidoreductase
   Aldophosphamide + H+ + NADH ⇌ Alcophosphamide + NAD+  (cytosol)
   Genes: WKY_RS03820 or WKY_RS20470 or WKY_RS01580 or WKY_RS17360 or WP_000645197.1 or WP_000737377.1 or WP_000234743.1 or WKY_RS16410 or WP_001555771.1 or WP_001058819.1 or WKY_RS22320 or WKY_RS05275

3. 2-carboxybenzaldehyde dehydrogenase
   H2O + NAD+ + o-Formylbenzoic acid ⇌ 2 H+ + NADH + Phthalate  (cytosol)
   Genes: WP_001289178.1 or WKY_RS06165 or WP_000799949.1

4. 2-chloro-2,5-dihydro-5-oxofuran-2-acetate lyase
   H+ + 2,3,5-Trichloro-cis,cis-muconate ⇌ Hydrochloric Acid + 2,5-Dichloro-carboxymethylenebut-2-en-4-olide  (cytosol)
   Genes: WP_001680628.1

5. 3-Chloro-cis,cis-muconate cycloisomerisation
   3-Chloro-cis,cis-muconate + H+ ⇌ Hydrochloric Acid + 4-Carboxymethylenebut-2-en-4-olide  (cytosol)
   Genes: WP_001680628.1

6. 2,5-Dichloro-cis,cis-muconate synthase
   Hydrochloric Acid + trans-2-Chlorodienelactone ⇌ 2,5-Dichloro-cis,cis-muconate + H+  (cytosol)
   Genes: WP_001680628.1

7. Dichloromethane chloride-lyase (chloride-hydrolysing)
   Dichloromethane + H2O ⇌ 2 Hydrochloric Acid + formaldehyde  (cytosol)
   Genes: WP_000281691.1 or WKY_RS04255 or WKY_RS08060

8. formaldehyde:NAD+ oxidoreductase (mycothiol-formylating)
   formaldehyde + Mycothiol + NAD+ ⇌ H+ + NADH + S-Formylmycothiol  (cytosol)
   Genes: WP_000799949.1 or WKY_RS06165 or WP_001289178.1

9. Cyclohexylamine:oxygen oxidoreductase (deaminating)
   Cyclohexylamine + H2O + O2 → Cyclohexanone + Hydrogen peroxide + Ammonium  (cytosol)
   Genes: WP_001094478.1 or WKY_RS10585

10. cis-3-Chloro-2-propene-1-ol:NAD+ oxidoreductase
   cis-3-Chloro-2-propene-1-ol + NAD+ ⇌ cis-3-Chloroallyl aldehyde + H+ + NADH  (cytosol)
   Genes: WP_000737377.1 or WP_000645197.1 or WKY_RS17360 or WKY_RS20470 or WKY_RS01580 or WKY_RS03820 or WKY_RS05275 or WKY_RS22320 or WP_001058819.1 or WKY_RS16410 or WP_001555771.1 or WP_000234743.1

11. Cephalosporin-C acetylhdrolase
   Cephalosporin C + H2O ⇌ Acetate + Deacetylcephalosporin C + H+  (cytosol)
   Genes: WP_001298606.1

12. Malonyl-CoA:3,4-dichloroaniline N-malonyltransferase
   3,4-Dichloroaniline + Malonyl-CoA ⇌ N-(3,4-Dichlorophenyl)-malonamate + CoA  (cytosol)
   Genes: WKY_RS16480 or WP_000187876.1

13. 5,6-dihydro-5-fluorouracil amidohydrolase
   5,6-Dihydro-5-fluorouracil + H2O ⇌ alpha-Fluoro-beta-ureidopropionic acid + H+  (cytosol)
   Genes: WKY_RS13725 or WKY_RS02180

14. 5-deoxy-5-fluorocytidine aminohydrolase
   5-Deoxy-5-fluorocytidine + H2O + H+ ⇌ 5-Deoxy-5-fluorouridine + Ammonium  (cytosol)
   Genes: WKY_RS21315

15. N-Formimino-L-aspartate iminohydrolase
   H2O + N-Formimino-L-aspartate ⇌ N-Formyl-L-aspartate + Ammonium  (cytosol)
   Genes: WKY_RS21385

16. ATP:5-fluorodeoxyuridine 5-phosphotransferase
   5-Fluorodeoxyuridine + ATP ⇌ 5-Fluorodeoxyuridine monophosphate + ADP  (cytosol)
   Genes: WP_001173653.1

17. 5-fluoromuconolactone lyase (decyclizing)
   2-Fluoro-cis,cis-muconate + H+ ⇌ 5-Fluoromuconolactone  (cytosol)
   Genes: WP_001680628.1

18. ATP:5-fluorouridine 5-phosphotransferase
   5-Fluorouridine + ATP ⇌ 5-Fluorouridine monophosphate + ADP  (cytosol)
   Genes: WKY_RS09555 or WP_000808350.1

19. 5-fluorouridine monophosphate:diphosphate phospho-alpha-D-ribosyl-transferase
   5-Fluorouracil + H+ + 5-Phospho-alpha-D-ribose 1-diphosphate ⇌ 5-Fluorouridine monophosphate + Diphosphate  (cytosol)
   Genes: WP_000334221.1 or WKY_RS11820

20. ATP:guanidinoethyyl-methyl-phosphate phosphotransferase
   ATP + Guanidinoethyl methyl phosphate ⇌ ADP + H+ + N-Phosphoguanidinoethyl methyl phosphate  (cytosol)
   Genes: WP_001296288.1 or WKY_RS11060

21. 4-Hydroxybenzoylformate carboxy-lyase
   4-Hydroxybenzoylformate + H+ ⇌ 4-Hydroxybenzaldehyde (iJN746) + CO2  (cytosol)
   Genes: WKY_RS0124950

22. Trichloroethanol:NAD+ Oxidoreductase, EC 1.1.1.1
   Chloral Hydrate + H+ + NADH → Trichloroethanol + H2O + NAD+  (cytosol)
   Genes: WKY_RS05275 or WP_001058819.1 or WKY_RS22320 or WKY_RS16410 or WP_001555771.1 or WP_000234743.1 or WP_000737377.1 or WP_000645197.1 or WKY_RS17360 or WKY_RS01580 or WKY_RS20470 or WKY_RS03820

23. 4-Hydroxymethylsalicylaldehyde: NAD+ Oxidoreductase
   2-Hydroxy-4-hydroxymethyl-benzaldehyde + H2O + NAD+ ⇌ 4-Hydroxymethylsalicylate + 2 H+ + NADH  (cytosol)
   Genes: WP_001289178.1 or WKY_RS06165 or WP_000799949.1

24. 1-Hydroxy-2-naphthaldehyde: NAD+ Oxidoreductase
   1-Hydroxy-2-naphthaldehyde + H2O + NAD+ ⇌ 1-Hydroxy-2-naphthoate + 2 H+ + NADH  (cytosol)
   Genes: WKY_RS06165 or WP_000799949.1 or WP_001289178.1

25. 2-hydroxy-6-oxocyclohexane-1-carbonyl-CoA hydrolase (decyclizing)
   6-Oxo-2-hydroxycyclohexane-1-carboxyl-CoA + H2O ⇌ 3-Hydroxypimelyl-CoA + H+  (cytosol)
   Genes: WKY_RS12590 or WKY_RS22235

26. 4-hydroxy-5-phenyltetrahydro-1,3-oxazin-2-one:NAD+ oxidoreductase
   4-Hydroxy-5-phenyltetrahydro-1,3-oxazin-2-one + NAD+ ⇌ 5-Phenyl-1,3-oxazinane-2,4-dione + H+ + NADH  (cytosol)
   Genes: WKY_RS17360 or WKY_RS20470 or WKY_RS01580 or WKY_RS03820 or WP_000737377.1 or WP_000645197.1 or WP_000234743.1 or WKY_RS05275 or WKY_RS22320 or WP_001058819.1 or WP_001555771.1 or WKY_RS16410

27. 3-Isopropylbut-3-enoyl-CoA thioesterase
   3-Isopropylbut-3-enoyl-CoA + H2O ⇌ 3-Isopropylbut-3-enoic acid + CoA + 2 H+  (cytosol)
   Genes: WKY_RS12590 or WKY_RS22235

28. 2-Ketocyclohexane-1-carboxyl-CoA Hydrolase
   2-Oxocyclohexane-1-carbonyl-CoA + H2O ⇌ 2 H+ + Pimeloyl-CoA  (cytosol)
   Genes: WKY_RS12590 or WKY_RS22235

29. ATP:5-methyldeoxycytidine-5-phosphate phosphotransferase
   ATP + Deoxy-5-methylcytidylate ⇌ 5-Methyldeoxycytidine diphosphate + ADP  (cytosol)
   Genes: WP_000224573.1

30. 3-Methylsalicylaldehyde: NAD+ Oxidoreductase
   H2O + 2-Hydroxy-3-methylbenzaldehyde + NAD+ ⇌ 3-Methylsalicylate + 2 H+ + NADH  (cytosol)
   Genes: WP_000799949.1 or WKY_RS06165 or WP_001289178.1

31. 1-Naphthaldehyde: NAD+ Oxidoreductase
   1-Naphthaldehyde + H2O + NAD+ ⇌ alpha-Naphthoic acid + 2 H+ + NADH  (cytosol)
   Genes: WP_001289178.1 or WKY_RS06165 or WP_000799949.1

32. 2-Naphthaldehyde: NAD+ Oxidoreductase
   2-Naphthaldehyde + H2O + NAD+ ⇌ beta-Naphthoic acid + 2 H+ + NADH  (cytosol)
   Genes: WP_001289178.1 or WKY_RS06165 or WP_000799949.1

33. Penicillin hydrolase
   H2O + Penicillin ⇌ H+ + Penicilloic acid  (cytosol)
   Genes: WKY_RS13725 or WKY_RS02180

34. Penicillin G Hydrolase
   H2O + Penicillin G → Benzylpenicilloic acid + H+  (cytosol)
   Genes: WKY_RS02180 or WKY_RS13725

35. 2-phenyl-1,3-propanediol monocarbamate:NAD+ oxidoreductase
   2-Phenyl-1,3-propanediol monocarbamate + NAD+ ⇌ 3-Carbamoyl-2-phenylpropionaldehyde + H+ + NADH  (cytosol)
   Genes: WP_000645197.1 or WP_000737377.1 or WKY_RS03820 or WKY_RS17360 or WKY_RS20470 or WKY_RS01580 or WP_001058819.1 or WKY_RS22320 or WP_001555771.1 or WKY_RS16410 or WKY_RS05275 or WP_000234743.1

36. trans-3-Chloro-2-propene-1-ol:NAD+ oxidoreductase
   NAD+ + trans-3-Chloro-2-propene-1-ol ⇌ H+ + NADH + trans-3-Chloroallyl aldehyde  (cytosol)
   Genes: WKY_RS17360 or WKY_RS01580 or WKY_RS20470 or WKY_RS03820 or WP_000737377.1 or WP_000645197.1 or WP_000234743.1 or WKY_RS05275 or WKY_RS22320 or WP_001058819.1 or WP_001555771.1 or WKY_RS16410

37. 6-thioinosine 5-monophosphate:NAD+ oxidoreductase
   6-Thioinosine 5-monophosphate + H2O + NAD+ ⇌ 6-Thioxanthine 5-monophosphate + H+ + NADH  (cytosol)
   Genes: WP_001296289.1

38. ATP:viomycin O-phosphotransferase
   ATP + Viomycin ⇌ ADP + H+ + O-Phosphoviomycin  (cytosol)
   Genes: WP_000002899.1 or WKY_RS02955

Genes: WP_001283509.1, WKY_RS11580, WKY_RS03820, WKY_RS20470, WKY_RS01580, WKY_RS17360, WP_000645197.1, WP_000737377.1, WP_000234743.1, WKY_RS16410, WP_001555771.1, WP_001058819.1, WKY_RS22320, WKY_RS05275, WP_001289178.1, WKY_RS06165, WP_000799949.1, WP_001680628.1, WP_001094478.1, WKY_RS10585, WP_001298606.1, WKY_RS16480, WP_000187876.1, WP_000281691.1, WKY_RS04255, WKY_RS08060, WKY_RS13725, WKY_RS02180, WKY_RS21315, WKY_RS21385, WP_001173653.1, WKY_RS09555, WP_000808350.1, WP_000334221.1, WKY_RS11820, WP_001296288.1, WKY_RS11060, WKY_RS0124950, WKY_RS12590, WKY_RS22235, WP_000224573.1, WP_001296289.1, WP_000002899.1, WKY_RS02955